Pathway: Folate transport and metabolism - Saccharolobus islandicus Y.N.15.51
KEGG pathway sin04981
Organism: Saccharolobus islandicus Y.N.15.51 (Prokaryotes > Archaea > Thermoproteota > Saccharolobus)
The steps and any description are KEGG's general ones. This genome's genes are matched to them by orthology.
Class: Organismal Systems > Digestive system

Genes
YN1551_1163: 5-formyltetrahydrofolate cyclo-ligase [K01934; EC 6.3.3.2]
YN1551_1249: Glycine hydroxymethyltransferase [K00600; EC 2.1.2.1]
